Citric Acid Cycle in Brochothrix thermosphacta DSM 20171 FSL F6 1036
Subsystem of EMBL GEMs Brochothrix thermosphacta DSM 20171 FSL F6 1036, a genome-scale metabolic model of Brochothrix thermosphacta DSM 20171 FSL F6 1036. It holds 8 reactions and 5 genes.
The model file names no subsystems; reactions are grouped by the subsystem or pathway that their identifiers have in BiGG, VMH, KEGG or MetaCyc, so a group may be only a fragment of its pathway.

- Coenzyme A + S Succinyldihydrolipoamide → Succinyl-CoA + Dihydrolipoamide in the cytosol. Oxoglutarate dehydrogenase (dihydrolipoamide S-succinyltransferase) (EC 2.3.1.61), no gene assigned.
- Acetyl-CoA + H2O + Oxaloacetate → Citrate + Coenzyme A + H+ in the cytosol. Citrate synthase (EC 2.3.3.3), encoded by WP_029090638.1.
- Citrate ⇌ Isocitrate in the cytosol. Aconitase (EC 4.2.1.3), encoded by acnA.
- Isocitrate + Nicotinamide adenine dinucleotide phosphate ⇌ 2-Oxoglutarate + CO2 + Nicotinamide adenine dinucleotide phosphate - reduced in the cytosol. Isocitrate dehydrogenase (NADP) (EC 1.1.1.42), encoded by WP_029090637.1.
- 2-Oxoglutarate + H+ → CO2 + Succinic semialdehyde in the cytosol. 2 oxoglutarate decarboxylase (EC 4.1.1.71), encoded by WP_029092637.1.
- 2-Demethylmenaquinol 8 + Fumarate → 2-Demethylmenaquinone 8 + Succinate in the cytosol. Fumarate reductase (EC 1.3.99.1), no gene assigned.
- Fumarate + H2O ⇌ L-Malate in the cytosol. Fumarase (EC 4.2.1.2), encoded by WP_029092385.1.
- Flavin adenine dinucleotide reduced + Fumarate → Flavin adenine dinucleotide oxidized + Succinate in the cytosol. Succinate dehydrogenase (EC 1.3.5.1), no gene assigned.

Genes: acnA, WP_029090638.1, WP_029092385.1, WP_029090637.1, WP_029092637.1